One subsystem of Generic genome-scale metabolic model of Homo sapiens (QuantitativeBiology/ai-hackathon-humangem), a genome-scale metabolic model of Homo sapiens: 42 reactions and 50 genes.

reaction | equation | compartment | EC | gene rule | PMID
Glycine Hydroxymethyltransferase, Mitochondrial | 3-hydroxy-N6,N6,N6-trimethyl-L-lysine + H+ -> 4-trimethylammoniobutanal + glycine | mitochondria | 2.1.2.1 | SHMT2 | 627563
L-2-aminoadipate:2-oxoglutarate aminotransferase | 2-oxoadipate + glutamate <-> AKG + L-2-aminoadipate | cytosol | 2.6.1.39 | AADAT | 8087205
trimethyllysine hydroxylase, epsilon (AKG) | AKG + N6,N6,N6-trimethyl-L-lysine + O2 -> 3-hydroxy-N6,N6,N6-trimethyl-L-lysine + CO2 + succinate | cytosol | 1.14.11.8 | TMLHE | -
serine hydroxymethyltransferase (3-hydroxy-N6,N6,N6-trimethyl-L-lysine) | 3-hydroxy-N6,N6,N6-trimethyl-L-lysine + H+ -> 4-trimethylammoniobutanal + glycine | cytosol | 2.1.2.1 | SHMT1 | -
4-Trimethylammoniobutanal:NAD+ 1-oxidoreductase | 4-trimethylammoniobutanal + H2O + NAD+ -> gamma-butyrobetaine + 2 H+ + NADH | cytosol | 1.2.1.47 | ALDH9A1 | -
gamma-butyrobetaine hydroxylase (AKG) | AKG + gamma-butyrobetaine + O2 -> CO2 + L-carnitine + succinate | cytosol | 1.14.11.1 | BBOX1 | -
[procollagen]-L-lysine,2-oxoglutarate:oxygen oxidoreductase (5-hydroxylating) | [protein]-L-lysine + AKG + O2 -> CO2 + procollagen-5-hydroxy-L-lysine + succinate | cytosol | 1.14.11.4 | PLOD1 or PLOD3 or PLOD2 | -
UDP-alpha-D-galactose:procollagen-5-hydroxy-L-lysine D-galactosyltransferase | procollagen-5-hydroxy-L-lysine + UDP-galactose -> 5-(D-galactosyloxy)-L-lysine-procollagen + H+ + UDP | cytosol | 2.4.1.50 | PLOD3 or COLGALT1 or COLGALT2 | -
UDPglucose:5-(D-galactosyloxy)-L-lysine-procollagen D-glucosyltransferase | 5-(D-galactosyloxy)-L-lysine-procollagen + UDP-glucose -> 1,2-D-glucosyl-5-D-(galactosyloxy)-L-lysine-procollagen + H+ + UDP | cytosol | 2.4.1.66 | PLOD3 | -
(S)-2-amino-6-oxohexanoate hydro-lyase (spontaneous) | 1-piperideine-6-carboxylate + H+ + H2O <-> 2-aminoadipate 6-semialdehyde | cytosol | 1.14.17.1 | - | 3443096, 3443096, 7759508, 7759508, 9763470, 3443096, 7759508, 3443096, 9763470, 7759508, 3443096, 9763470, 7759508, 9763470, 3443096, 9763470, 7759508, 3443096, 3443096, 9763470, 7759508, 9763470, 7759508, 3443096, 9763470, 7759508, 3443096, 9763470, 7759508, 9763470
L-2-aminoadipate-6-semialdehyde:NAD+ 6-oxidoreductase | 2-aminoadipate 6-semialdehyde + H2O + NAD+ -> 2 H+ + L-2-aminoadipate + NADH | cytosol | 1.2.1.31 | ALDH7A1 | 2160277
L-lysine:oxygen 2-oxidoreductase (deaminating) | FAD + H2O + lysine -> 6-amino-2-oxohexanoate + FADH2 + H+ + NH3 | peroxisome | - | - | -
6-amino-2-oxohexanoate to delta1-piperideine-2-carboxylate conversion | 6-amino-2-oxohexanoate -> delta1-piperideine-2-carboxylate + H2O | peroxisome | - | - | -
L-pipecolate:NAD+ 2-oxidoreductase | delta1-piperideine-2-carboxylate + H+ + NADH -> L-pipecolate + NAD+ | peroxisome | - | - | -
L-Pipecolate:oxygen 1,6-oxidoreductase | FAD + L-pipecolate -> 1-piperideine-6-carboxylate + FADH2 + H+ | peroxisome | 1.5.3.1, 1.5.3.7 | PIPOX | -
[histone H3]-lysine(4) N-trimethyltransferase ([protein]-L-lysine) | [protein]-L-lysine + SAM -> H+ + histone-N6-methyl-L-lysine + SAH | nucleus | 2.1.1.354 | (KMT2C and KMT2B) or (KMT2C and KMT2D) or SETD1A or SUV39H1 or DOT1L or EZH2 or EZH1 or NSD2 or KMT5B or ASH1L or KMT2A or KMT5C or SETDB2 or SETD1B or SETDB1 or SETD7 or NSD3 or SUV39H2 or NSD1 or SETMAR or EHMT1 or SETD2 or KMT5A or EHMT2 | -
S-Adenosyl-L-methionine:histone-L-lysine N6-methyltransferase | H+ + histone-N6-methyl-L-lysine + SAH <-> histone-L-lysine + SAM | nucleus | 2.1.1.354 | (KMT2C and KMT2B) or (KMT2C and KMT2D) or SETD1A or SUV39H1 or DOT1L or EZH2 or EZH1 or NSD2 or KMT5B or ASH1L or KMT2A or KMT5C or SETDB2 or SETD1B or SETDB1 or SETD7 or NSD3 or SUV39H2 or NSD1 or SETMAR or EHMT1 or SETD2 or KMT5A or SMYD3 or EHMT2 | -
[histone H3]-lysine(4) N-trimethyltransferase (histone-N6-methyl-L-lysine) | histone-N6-methyl-L-lysine + SAM -> [protein]-N6,N6-dimethyl-L-lysine + H+ + SAH | nucleus | 2.1.1.354 | (KMT2C and KMT2B) or (KMT2C and KMT2D) or SETD1A or SUV39H1 or DOT1L or EZH2 or EZH1 or NSD2 or KMT5B or ASH1L or KMT2A or KMT5C or SETDB2 or SETD1B or SETDB1 or SETD7 or NSD3 or SUV39H2 or NSD1 or SETMAR or EHMT1 or SETD2 or KMT5A or EHMT2 | -
S-adenosyl-L-methionine:cytochrome-c-L-lysine N6-methyltransferase | [protein]-N6,N6-dimethyl-L-lysine + SAM -> [protein]-N6,N6,N6-trimethyl-L-lysine + H+ + SAH | nucleus | 2.1.1.354 | (KMT2C and KMT2B) or (KMT2C and KMT2D) or SETD1A or SUV39H1 or DOT1L or EZH2 or EZH1 or NSD2 or KMT5B or ASH1L or KMT2A or KMT5C or SETDB2 or SETD1B or SETDB1 or SETD7 or NSD3 or SUV39H2 or NSD1 or SETMAR or EHMT1 or SETD2 or KMT5A or EHMT2 | -
signal peptidase I ([protein]-N6,N6,N6-trimethyl-L-lysine) | [protein]-N6,N6,N6-trimethyl-L-lysine + H2O -> [protein] + H+ + N6,N6,N6-trimethyl-L-lysine | endoplasmic reticulum | 3.4.21.89, 3.4.-.- | SPCS1 and SPCS2 and SPCS3 and SEC11A and SEC11C | -
Hydroxylation of 2-Oxoadipate | 2-oxoadipate + H+ + NADH <-> NAD+ + 2-hydroxyadipic acid | cytosol | 1.1.1.172 | - | 21962087
Hydrolysis of Acetyl-Lysine | H2O + Acetyl-L-Lysine <-> acetate + lysine | cytosol | 3.5.1.17 | - | 21962087
[protein] to [protein]-L-lysine conversion | [protein] + lysine -> [protein]-L-lysine + H2O | cytosol | - | - | -
[histone H3]-lysine(4) N-trimethyltransferase ([protein]-L-lysine) | [protein]-L-lysine + SAM -> [protein]-N6-methyl-L-lysine + H+ + SAH | cytosol | 2.1.1.354 | (KMT2C and KMT2B) or (KMT2C and KMT2D) or SETD1A or SUV39H1 or DOT1L or NSD2 or KMT5B or ASH1L or KMT2A or KMT5C or SETDB2 or SETD1B or SETDB1 or SETD7 or NSD3 or SUV39H2 or NSD1 or SETMAR or EHMT1 or SETD2 or KMT5A or SMYD3 or EHMT2 | -
S-adenosyl-L-methionine:cytochrome-c-L-lysine N6-methyltransferase | [protein]-N6-methyl-L-lysine + SAM -> [protein]-N6,N6-dimethyl-L-lysine + H+ + SAH | cytosol | 2.1.1.354 | (KMT2C and KMT2B) or (KMT2C and KMT2D) or SETD1A or SUV39H1 or DOT1L or NSD2 or KMT5B or ASH1L or KMT2A or KMT5C or SETDB2 or SETD1B or SETDB1 or SETD7 or NSD3 or SUV39H2 or NSD1 or SETMAR or EHMT1 or SETD2 or KMT5A or SMYD3 or EHMT2 | -
S-adenosyl-L-methionine:cytochrome-c-L-lysine N6-methyltransferase | [protein]-N6,N6-dimethyl-L-lysine + SAM -> [protein]-N6,N6,N6-trimethyl-L-lysine + H+ + SAH | cytosol | 2.1.1.354 | (KMT2C and KMT2B) or (KMT2C and KMT2D) or SETD1A or SUV39H1 or DOT1L or NSD2 or KMT5B or ASH1L or KMT2A or KMT5C or SETDB2 or SETD1B or SETDB1 or SETD7 or NSD3 or SUV39H2 or NSD1 or SETMAR or EHMT1 or SETD2 or KMT5A or SMYD3 or EHMT2 | -
signal peptidase I ([protein]-N6,N6,N6-trimethyl-L-lysine) | [protein]-N6,N6,N6-trimethyl-L-lysine + H2O -> [protein] + H+ + N6,N6,N6-trimethyl-L-lysine | cytosol | 3.4.21.89, 3.4.-.- | SPCS1 and SPCS2 and SPCS3 and SEC11A and SEC11C | -
Formation of Homocitrulline | carbamoyl-phosphate + lysine <-> H+ + Pi + Homocitrulline | cytosol | 2.1.3.8 | - | 21962087
Acetylation of Lysine | acetyl-CoA + lysine -> CoA + H+ + Acetyl-L-Lysine | mitochondria | - | - | 21962087
N6-(L-1,3-Dicarboxypropyl)-L-lysine:NADP+ oxidoreductase (L-lysine-forming) | AKG + H+ + lysine + NADPH -> H2O + NADP+ + saccharopine | mitochondria | 1.5.1.8 | AASS | -
N6-(L-1,3-Dicarboxypropyl)-L-lysine:NAD+ oxidoreductase | H2O + NAD+ + saccharopine -> 2-aminoadipate 6-semialdehyde + glutamate + H+ + NADH | mitochondria | 1.5.1.9 | AASS or SCCPDH | 235294, 4774398
L-2-aminoadipate-6-semialdehyde:NAD+ 6-oxidoreductase | 2-aminoadipate 6-semialdehyde + H2O + NAD+ -> 2 H+ + L-2-aminoadipate + NADH | mitochondria | 1.2.1.31 | ALDH7A1 | -
L-2-aminoadipate:2-oxoglutarate aminotransferase | 2-oxoadipate + glutamate <-> AKG + L-2-aminoadipate | mitochondria | 2.6.1.39 | AADAT | 8087205
N6-(L-1,3-Dicarboxypropyl)-L-lysine:NADP+ oxidoreductase | H2O + NADP+ + saccharopine -> 2-aminoadipate 6-semialdehyde + glutamate + H+ + NADPH | mitochondria | 1.5.1.10 | AASS | 2117549
oxoglutarate dehydrogenase (succinyl-transferring) (lipoamide) | lipoamide + 2-(4-carboxy-1-hydroxybutyl)thiamine diphosphate -> S-glutaryldihydrolipoamide + thiamin-PP | mitochondria | 1.2.4.2 | (OGDH and DLST) or (DHTKD1 and DLST) | 28757203, 32160276
Glutaryl-CoA:dihydrolipoamide S-succinyltransferase | CoA + S-glutaryldihydrolipoamide -> dihydrolipoamide + glutaryl-CoA | mitochondria | 2.3.1.61 | DLST | 9620315, 28757203, 32160276
glutaryl-CoA to trans-delta-2-glutaryl-CoA conversion | FAD + glutaryl-CoA -> FADH2 + trans-delta-2-glutaryl-CoA | mitochondria | - | - | 16573641, 18348873, 16111821
AU RNA binding methylglutaconyl-CoA hydratase | H2O + trans-delta-2-glutaryl-CoA -> 3-hydroxy-glutaryl-CoA | mitochondria | 4.2.1.- | AUH | 16573641, 18348873, 16111821
Formation of 3-Hydroxy-Glutarate | H2O + 3-hydroxy-glutaryl-CoA -> CoA + H+ + 3-Hydroxy-Glutarate | mitochondria | - | - | 16573641, 18348873, 16111821
Formation of glutaconyl-CoA | FAD + glutaryl-CoA -> FADH2 + glutaconyl-CoA | mitochondria | - | - | 16573641, 18348873, 16111821, 15922108
Formation of Glutaconic Acid | H2O + glutaconyl-CoA -> CoA + H+ + Glutaconate | mitochondria | - | - | 16573641, 18348873, 16111821, 15922108
2-oxoadipate decarboxylation | 2-oxoadipate + H+ + thiamin-PP -> CO2 + 2-(4-carboxy-1-hydroxybutyl)thiamine diphosphate | mitochondria | 1.2.4.- | OGDH or DHTKD1 | 29752936

Genes: SHMT2, KMT2C, KMT2B, KMT2D, SETD1A, SUV39H1, DOT1L, EZH2, EZH1, NSD2, KMT5B, ASH1L, KMT2A, KMT5C, SETDB2, SETD1B, SETDB1, SETD7, NSD3, SUV39H2, NSD1, SETMAR, EHMT1, SETD2, KMT5A, SMYD3, EHMT2, AASS, AADAT, OGDH, DLST, DHTKD1, SCCPDH, ALDH7A1, SPCS1, SPCS2, SPCS3, SEC11A, SEC11C, TMLHE, SHMT1, ALDH9A1, BBOX1, PLOD1, PLOD3, PLOD2, COLGALT1, COLGALT2, PIPOX, AUH

Subsystem: Lysine metabolism